# Cardiolipin Biosynthesis CL(18:2(9Z,12Z)/18:1(9Z)/18:0/18:0) (PW300834)

Organism: Mus musculus
Category: Metabolic
Propagated by homology from PW219123

## Summary
Cardiolipin (CL) is an important component of the inner mitochondrial membrane where it constitutes about 20% of the total lipid composition. It is essential for the optimal function of numerous enzymes that are involved in mitochondrial energy metabolism (Wikipedia). Cardiolipin biosynthesis occurs mainly in the mitochondria, but there also exists an alternative synthesis route for CDP-diacylglycerol that takes place in the endoplasmic reticulum. This second route may supplement this pathway. All membrane-localized enzymes are coloured dark green in the image. First, dihydroxyacetone phosphate (or glycerone phosphate) from glycolysis is used by the cytosolic enzyme glycerol-3-phosphate dehydrogenase [NAD(+)] to synthesize sn-glycerol 3-phosphate. Second, the mitochondrial outer membrane enzyme glycerol-3-phosphate acyltransferase esterifies an acyl-group to the sn-1 position of sn-glycerol 3-phosphate to form 1-acyl-sn-glycerol 3-phosphate (lysophosphatidic acid or LPA). Third, the enzyme 1-acyl-sn-glycerol-3-phosphate acyltransferase converts LPA into phosphatidic acid (PA or 1,2-diacyl-sn-glycerol 3-phosphate) by esterifying an acyl-group to the sn-2 position of the glycerol backbone. PA is then transferred to the inner mitochondrial membrane to continue cardiolipin synthesis. Fourth, magnesium-dependent phosphatidate cytidylyltransferase catalyzes the conversion of PA into CDP-diacylglycerol. Fifth, CDP-diacylglycerol--glycerol-3-phosphate 3-phosphatidyltransferase synthesizes phosphatidylglycerophosphate (PGP). Sixth, phosphatidylglycerophosphatase and protein-tyrosine phosphatase dephosphorylates PGP to form phosphatidylglycerol (PG). Last, cardiolipin synthase catalyzes the synthesis of cardiolipin by transferring a phosphatidyl group from a second CDP-diacylglycerol to PG. It requires a divalent metal cation cofactor.

## Reactions among these elements
1. Dihydroxyacetone phosphate + NADH => Glycerol 3-phosphate + NAD; catalyst: Glycerol-3-phosphate dehydrogenase [NAD(+)], cytoplasmic (Gpd1)
2. Linoleoyl-CoA + Glycerol 3-phosphate => Coenzyme A + LysoPA(18:2(9Z,12Z)/0:0); catalyst: Glycerol-3-phosphate acyltransferase (Gpam), glycerol-3-phosphate acyltransferase
3. LysoPA(18:2(9Z,12Z)/0:0) + Oleoyl-CoA => PA(18:2(9Z,12Z)/18:1(9Z)) + Coenzyme A; catalyst: 1-Acyl-sn-glycerol-3-phosphate acyltransferase epsilon (Agpat5)
4. Cytidine triphosphate + PA(18:2(9Z,12Z)/18:1(9Z)) => Pyrophosphate + CDP-DG(18:2(9Z,12Z)/18:1(9Z)); catalyst: Phosphatidate cytidylyltransferase 2 (Cds2)
5. CDP-DG(18:2(9Z,12Z)/18:1(9Z)) + Glycerol 3-phosphate => PGP(18:2(9Z,12Z)/18:1(9Z)) + Cytidine monophosphate; catalyst: CDP-diacylglycerol--glycerol-3-phosphate 3-phosphatidyltransferase, mitochondrial (Pgs1)

## Proteins
Glycerol-3-phosphate dehydrogenase [NAD(+)], cytoplasmic (Gpd1, P13707); Glycerol-3-phosphate dehydrogenase [NAD(+)], cytoplasmic (Gpd1, Q5DTS5); 1-Acyl-sn-glycerol-3-phosphate acyltransferase epsilon (Agpat5, Q9D1E8); 1-acyl-sn-glycerol-3-phosphate acyltransferase epsilon (Agpat5, Q8CGN6); Phosphatidate cytidylyltransferase 2 (Cds2, Q99L43); Phosphatidate cytidylyltransferase 2 (Cds2, Q6NSU1); CDP-diacylglycerol--glycerol-3-phosphate 3-phosphatidyltransferase, mitochondrial (Pgs1, Q8BHF7); CDP-diacylglycerol--glycerol-3-phosphate 3-phosphatidyltransferase, mitochondrial (Pgs1, Q8R4R7); Phosphatidylglycerophosphatase and protein-tyrosine phosphatase 1 (Ptpmt1, Q66GT5); Phosphatidylglycerophosphatase and protein-tyrosine phosphatase 1 (Ptpmt1, Q9D622); Glycerol-3-phosphate acyltransferase; Cardiolipin synthase

## Genes in the diagram
Gpam, Crls1

## Metabolites
CDP-DG(18:0/18:0); CDP-DG(18:2(9Z,12Z)/18:1(9Z)); Coenzyme A; Cytidine monophosphate; Cytidine triphosphate; Dihydroxyacetone phosphate; Glycerol 3-phosphate; Hydrogen Ion; Linoleoyl-CoA; LysoPA(18:2(9Z,12Z)/0:0); NAD; NADH; Oleoyl-CoA; PA(18:2(9Z,12Z)/18:1(9Z)); PG(16:0/16:0); PGP(18:2(9Z,12Z)/18:1(9Z)); Phosphate; Pyrophosphate; Water